A KEGG organism pathway
Organism: Riemerella anatipestifer ATCC 11845 = DSM 15868 (Prokaryotes > Bacteria > Bacteroidota > Riemerella)
Derived from the reference map by orthology, which does not show that the pathway is active here.

## Reaction sequence 1
1) Acetyl-[acyl-carrier protein] + Malonyl-[acyl-carrier protein] => Acetoacetyl-[acp]. Acetyl-[acyl-carrier protein] + Malonyl-[acyl-carrier protein] <=> Acetoacetyl-[acp] + CO2 + Acyl-carrier protein (R04355, EC 2.3.1.179). Catalysed by 3-oxoacyl-[acyl-carrier-protein] synthase II: RA0C_1242.
2) Acetoacetyl-[acp] => (3R)-3-Hydroxybutanoyl-[acyl-carrier protein]. (3R)-3-Hydroxybutanoyl-[acyl-carrier protein] + NADP+ <=> Acetoacetyl-[acp] + NADPH + H+ (R04533, EC 1.1.1.100). Catalysed by 3-oxoacyl-[acyl-carrier protein] reductase: RA0C_1432.
3) (3R)-3-Hydroxybutanoyl-[acyl-carrier protein] => But-2-enoyl-[acyl-carrier protein]. (3R)-3-Hydroxybutanoyl-[acyl-carrier protein] <=> But-2-enoyl-[acyl-carrier protein] + H2O (R04428, EC 4.2.1.59). Catalysed by UDP-3-O-[3-hydroxymyristoyl] N-acetylglucosamine deacetylase / 3-hydroxyacyl-[acyl-carrier-protein] dehydratase: RA0C_0848.
4) But-2-enoyl-[acyl-carrier protein] => Butyryl-[acp]. Butyryl-[acp] + NAD+ <=> But-2-enoyl-[acyl-carrier protein] + NADH + H+ (R04429, EC 1.3.1.9). Catalysed by enoyl-[acyl-carrier protein] reductase I: RA0C_0263; enoyl-[acyl-carrier protein] reductase II: RA0C_1035. Alternatively: Butyryl-[acp] + NADP+ <=> But-2-enoyl-[acyl-carrier protein] + NADPH + H+ (R04430, EC 1.3.1.10). Catalysed by enoyl-[acyl-carrier protein] reductase I: RA0C_0263.
5) Butyryl-[acp] + Malonyl-[acyl-carrier protein] => 3-Oxohexanoyl-[acp]. Butyryl-[acp] + Malonyl-[acyl-carrier protein] <=> 3-Oxohexanoyl-[acp] + CO2 + Acyl-carrier protein (R04952, EC 2.3.1.179). Catalysed by 3-oxoacyl-[acyl-carrier-protein] synthase II: RA0C_1242.
6) 3-Oxohexanoyl-[acp] => (3R)-3-Hydroxyhexanoyl-[acyl-carrier protein]. (3R)-3-Hydroxyhexanoyl-[acyl-carrier protein] + NADP+ <=> 3-Oxohexanoyl-[acp] + NADPH + H+ (R04953, EC 1.1.1.100). Catalysed by 3-oxoacyl-[acyl-carrier protein] reductase: RA0C_1432.
7) (3R)-3-Hydroxyhexanoyl-[acyl-carrier protein] => trans-Hex-2-enoyl-[acp]. (3R)-3-Hydroxyhexanoyl-[acyl-carrier protein] <=> trans-Hex-2-enoyl-[acp] + H2O (R04954, EC 4.2.1.59). Catalysed by UDP-3-O-[3-hydroxymyristoyl] N-acetylglucosamine deacetylase / 3-hydroxyacyl-[acyl-carrier-protein] dehydratase: RA0C_0848.
8) trans-Hex-2-enoyl-[acp] => Hexanoyl-[acp]. Hexanoyl-[acp] + NAD+ <=> trans-Hex-2-enoyl-[acp] + NADH + H+ (R04955, EC 1.3.1.9). Catalysed by enoyl-[acyl-carrier protein] reductase I: RA0C_0263; enoyl-[acyl-carrier protein] reductase II: RA0C_1035. Alternatively: Hexanoyl-[acp] + NADP+ <=> trans-Hex-2-enoyl-[acp] + NADPH + H+ (R04956, EC 1.3.1.10). Catalysed by enoyl-[acyl-carrier protein] reductase I: RA0C_0263.
9) Hexanoyl-[acp] + Malonyl-[acyl-carrier protein] => 3-Oxooctanoyl-[acp]. Hexanoyl-[acp] + Malonyl-[acyl-carrier protein] <=> 3-Oxooctanoyl-[acp] + CO2 + Acyl-carrier protein (R04957, EC 2.3.1.179). Catalysed by 3-oxoacyl-[acyl-carrier-protein] synthase II: RA0C_1242.
10) 3-Oxooctanoyl-[acp] => (3R)-3-Hydroxyoctanoyl-[acyl-carrier protein]. (3R)-3-Hydroxyoctanoyl-[acyl-carrier protein] + NADP+ <=> 3-Oxooctanoyl-[acp] + NADPH + H+ (R04536, EC 1.1.1.100). Catalysed by 3-oxoacyl-[acyl-carrier protein] reductase: RA0C_1432.
11) (3R)-3-Hydroxyoctanoyl-[acyl-carrier protein] => trans-Oct-2-enoyl-[acp]. (3R)-3-Hydroxyoctanoyl-[acyl-carrier protein] <=> trans-Oct-2-enoyl-[acp] + H2O (R04537, EC 4.2.1.59). Catalysed by UDP-3-O-[3-hydroxymyristoyl] N-acetylglucosamine deacetylase / 3-hydroxyacyl-[acyl-carrier-protein] dehydratase: RA0C_0848.
12) trans-Oct-2-enoyl-[acp] => Octanoyl-[acp]. Octanoyl-[acp] + NAD+ <=> trans-Oct-2-enoyl-[acp] + NADH + H+ (R04958, EC 1.3.1.9). Catalysed by enoyl-[acyl-carrier protein] reductase I: RA0C_0263; enoyl-[acyl-carrier protein] reductase II: RA0C_1035. Alternatively: Octanoyl-[acp] + NADP+ <=> trans-Oct-2-enoyl-[acp] + NADPH + H+ (R04959, EC 1.3.1.10). Catalysed by enoyl-[acyl-carrier protein] reductase I: RA0C_0263.
13) Octanoyl-[acp] + Malonyl-[acyl-carrier protein] => 3-Oxodecanoyl-[acp]. Octanoyl-[acp] + Malonyl-[acyl-carrier protein] <=> 3-Oxodecanoyl-[acp] + CO2 + Acyl-carrier protein (R04960, EC 2.3.1.179). Catalysed by 3-oxoacyl-[acyl-carrier-protein] synthase II: RA0C_1242.
14) 3-Oxodecanoyl-[acp] => (3R)-3-Hydroxydecanoyl-[acyl-carrier protein]. (3R)-3-Hydroxydecanoyl-[acyl-carrier protein] + NADP+ <=> 3-Oxodecanoyl-[acp] + NADPH (R04534, EC 1.1.1.100). Catalysed by 3-oxoacyl-[acyl-carrier protein] reductase: RA0C_1432.
15) (3R)-3-Hydroxydecanoyl-[acyl-carrier protein] => trans-Dec-2-enoyl-[acp]. (3R)-3-Hydroxydecanoyl-[acyl-carrier protein] <=> trans-Dec-2-enoyl-[acp] + H2O (R04535, EC 4.2.1.59). Catalysed by UDP-3-O-[3-hydroxymyristoyl] N-acetylglucosamine deacetylase / 3-hydroxyacyl-[acyl-carrier-protein] dehydratase: RA0C_0848.
16) trans-Dec-2-enoyl-[acp] => Decanoyl-[acp]. Decanoyl-[acp] + NAD+ <=> trans-Dec-2-enoyl-[acp] + NADH + H+ (R04961, EC 1.3.1.9). Catalysed by enoyl-[acyl-carrier protein] reductase I: RA0C_0263; enoyl-[acyl-carrier protein] reductase II: RA0C_1035. Alternatively: Decanoyl-[acp] + NADP+ <=> trans-Dec-2-enoyl-[acp] + NADPH + H+ (R04962, EC 1.3.1.10). Catalysed by enoyl-[acyl-carrier protein] reductase I: RA0C_0263.
17) Decanoyl-[acp] + Malonyl-[acyl-carrier protein] => 3-Oxododecanoyl-[acp]. Decanoyl-[acp] + Malonyl-[acyl-carrier protein] <=> 3-Oxododecanoyl-[acp] + CO2 + Acyl-carrier protein (R04963, EC 2.3.1.179). Catalysed by 3-oxoacyl-[acyl-carrier-protein] synthase II: RA0C_1242.
18) 3-Oxododecanoyl-[acp] => (3R)-3-Hydroxydodecanoyl-[acyl-carrier protein]. (3R)-3-Hydroxydodecanoyl-[acyl-carrier protein] + NADP+ <=> 3-Oxododecanoyl-[acp] + NADPH + H+ (R04964, EC 1.1.1.100). Catalysed by 3-oxoacyl-[acyl-carrier protein] reductase: RA0C_1432.
19) (3R)-3-Hydroxydodecanoyl-[acyl-carrier protein] => trans-Dodec-2-enoyl-[acp]. (3R)-3-Hydroxydodecanoyl-[acyl-carrier protein] <=> trans-Dodec-2-enoyl-[acp] + H2O (R04965, EC 4.2.1.59). Catalysed by UDP-3-O-[3-hydroxymyristoyl] N-acetylglucosamine deacetylase / 3-hydroxyacyl-[acyl-carrier-protein] dehydratase: RA0C_0848.
20) trans-Dodec-2-enoyl-[acp] => Dodecanoyl-[acyl-carrier protein]. Dodecanoyl-[acyl-carrier protein] + NAD+ <=> trans-Dodec-2-enoyl-[acp] + NADH + H+ (R04724, EC 1.3.1.9). Catalysed by enoyl-[acyl-carrier protein] reductase I: RA0C_0263; enoyl-[acyl-carrier protein] reductase II: RA0C_1035. Alternatively: Dodecanoyl-[acyl-carrier protein] + NADP+ <=> trans-Dodec-2-enoyl-[acp] + NADPH + H+ (R04725, EC 1.3.1.10). Catalysed by enoyl-[acyl-carrier protein] reductase I: RA0C_0263.
21) Dodecanoyl-[acyl-carrier protein] + Malonyl-[acyl-carrier protein] => 3-Oxotetradecanoyl-[acp]. Dodecanoyl-[acyl-carrier protein] + Malonyl-[acyl-carrier protein] <=> 3-Oxotetradecanoyl-[acp] + CO2 + Acyl-carrier protein (R04726, EC 2.3.1.179). Catalysed by 3-oxoacyl-[acyl-carrier-protein] synthase II: RA0C_1242.
22) 3-Oxotetradecanoyl-[acp] => (3R)-3-Hydroxytetradecanoyl-[acyl-carrier protein]. (3R)-3-Hydroxytetradecanoyl-[acyl-carrier protein] + NADP+ <=> 3-Oxotetradecanoyl-[acp] + NADPH + H+ (R04566, EC 1.1.1.100). Catalysed by 3-oxoacyl-[acyl-carrier protein] reductase: RA0C_1432.
23) (3R)-3-Hydroxytetradecanoyl-[acyl-carrier protein] => trans-Tetradec-2-enoyl-[acp]. (3R)-3-Hydroxytetradecanoyl-[acyl-carrier protein] <=> trans-Tetradec-2-enoyl-[acp] + H2O (R04568, EC 4.2.1.59). Catalysed by UDP-3-O-[3-hydroxymyristoyl] N-acetylglucosamine deacetylase / 3-hydroxyacyl-[acyl-carrier-protein] dehydratase: RA0C_0848.
24) trans-Tetradec-2-enoyl-[acp] => Tetradecanoyl-[acp]. Tetradecanoyl-[acp] + NAD+ <=> trans-Tetradec-2-enoyl-[acp] + NADH + H+ (R04966, EC 1.3.1.9). Catalysed by enoyl-[acyl-carrier protein] reductase I: RA0C_0263; enoyl-[acyl-carrier protein] reductase II: RA0C_1035. Alternatively: Tetradecanoyl-[acp] + NADP+ <=> trans-Tetradec-2-enoyl-[acp] + NADPH + H+ (R04967, EC 1.3.1.10). Catalysed by enoyl-[acyl-carrier protein] reductase I: RA0C_0263.
25) Tetradecanoyl-[acp] + Malonyl-[acyl-carrier protein] => 3-Oxohexadecanoyl-[acp]. Tetradecanoyl-[acp] + Malonyl-[acyl-carrier protein] <=> 3-Oxohexadecanoyl-[acp] + CO2 + Acyl-carrier protein (R04968, EC 2.3.1.179). Catalysed by 3-oxoacyl-[acyl-carrier-protein] synthase II: RA0C_1242.
26) 3-Oxohexadecanoyl-[acp] => (3R)-3-Hydroxypalmitoyl-[acyl-carrier protein]. (3R)-3-Hydroxypalmitoyl-[acyl-carrier protein] + NADP+ <=> 3-Oxohexadecanoyl-[acp] + NADPH + H+ (R04543, EC 1.1.1.100). Catalysed by 3-oxoacyl-[acyl-carrier protein] reductase: RA0C_1432.
27) (3R)-3-Hydroxypalmitoyl-[acyl-carrier protein] => trans-Hexadec-2-enoyl-[acp]. (3R)-3-Hydroxypalmitoyl-[acyl-carrier protein] <=> trans-Hexadec-2-enoyl-[acp] + H2O (R04544, EC 4.2.1.59). Catalysed by UDP-3-O-[3-hydroxymyristoyl] N-acetylglucosamine deacetylase / 3-hydroxyacyl-[acyl-carrier-protein] dehydratase: RA0C_0848.
28) trans-Hexadec-2-enoyl-[acp] => Hexadecanoyl-[acp]. Hexadecanoyl-[acp] + NAD+ <=> trans-Hexadec-2-enoyl-[acp] + NADH + H+ (R04969, EC 1.3.1.9). Catalysed by enoyl-[acyl-carrier protein] reductase I: RA0C_0263; enoyl-[acyl-carrier protein] reductase II: RA0C_1035. Alternatively: Hexadecanoyl-[acp] + NADP+ <=> trans-Hexadec-2-enoyl-[acp] + NADPH + H+ (R04970, EC 1.3.1.10). Catalysed by enoyl-[acyl-carrier protein] reductase I: RA0C_0263.

## Reaction sequence 2 (genes listed for only part of it)
1) Acetyl-CoA => Malonyl-CoA. ATP + Acetyl-CoA + HCO3- <=> ADP + Orthophosphate + Malonyl-CoA (R00742, EC 6.4.1.2). Catalysed by acetyl-CoA carboxylase, biotin carboxylase subunit: RA0C_1260; acetyl-CoA carboxylase carboxyl transferase subunit alpha: RA0C_1090; acetyl-CoA carboxylase carboxyl transferase subunit beta: RA0C_1176; acetyl-CoA carboxylase biotin carboxyl carrier protein: RA0C_1261.
2) Malonyl-CoA => Malonyl-[acyl-carrier protein]. Malonyl-CoA + Acyl-carrier protein <=> CoA + Malonyl-[acyl-carrier protein] (R01626, EC 2.3.1.39). Catalysed by [acyl-carrier-protein] S-malonyltransferase: RA0C_1584.
3) From the substrate of step 1: Acetyl-CoA => Acetyl-[acyl-carrier protein]. Reaction R01624. No gene is listed for this step.
4) Acetyl-[acyl-carrier protein] + Malonyl-[acyl-carrier protein] => Acetoacetyl-[acp]. Reaction R04355 (RA0C_1242), as in step 1 of reaction sequence 1.
Alternative to steps 3-4: Acetyl-CoA + Malonyl-[acyl-carrier protein] => Acetoacetyl-[acp]. Acetyl-CoA + Malonyl-[acyl-carrier protein] <=> Acetoacetyl-[acp] + CoA + CO2 (R10707, EC 2.3.1.180). Catalysed by 3-oxoacyl-[acyl-carrier-protein] synthase III: RA0C_0257, RA0C_0397, RA0C_0981.

## Further reactions
(S)-3-Hydroxyhexadecanoyl-CoA <=> 3-Oxopalmitoyl-CoA. (S)-3-Hydroxyhexadecanoyl-CoA + NAD+ <=> 3-Oxopalmitoyl-CoA + NADH + H+ (R04737, EC 1.1.1.35). Catalysed by 3-hydroxyacyl-CoA dehydrogenase: RA0C_0266.
3-Oxopalmitoyl-CoA <=> Tetradecanoyl-CoA + Acetyl-CoA. Tetradecanoyl-CoA + Acetyl-CoA <=> CoA + 3-Oxopalmitoyl-CoA (R03991, EC 2.3.1.16). Catalysed by acetyl-CoA acyltransferase: RA0C_0267.
(S)-3-Hydroxytetradecanoyl-CoA <=> 3-Oxotetradecanoyl-CoA. (S)-3-Hydroxytetradecanoyl-CoA + NAD+ <=> 3-Oxotetradecanoyl-CoA + NADH (R04739, EC 1.1.1.35). Catalysed by 3-hydroxyacyl-CoA dehydrogenase: RA0C_0266.
3-Oxotetradecanoyl-CoA <=> Lauroyl-CoA + Acetyl-CoA. Lauroyl-CoA + Acetyl-CoA <=> CoA + 3-Oxotetradecanoyl-CoA (R03858, EC 2.3.1.16). Catalysed by acetyl-CoA acyltransferase: RA0C_0267.
(S)-3-Hydroxydodecanoyl-CoA <=> 3-Oxododecanoyl-CoA. (S)-3-Hydroxydodecanoyl-CoA + NAD+ <=> 3-Oxododecanoyl-CoA + NADH + H+ (R04741, EC 1.1.1.35). Catalysed by 3-hydroxyacyl-CoA dehydrogenase: RA0C_0266.
3-Oxododecanoyl-CoA <=> Decanoyl-CoA + Acetyl-CoA. Decanoyl-CoA + Acetyl-CoA <=> CoA + 3-Oxododecanoyl-CoA (R04742, EC 2.3.1.16). Catalysed by acetyl-CoA acyltransferase: RA0C_0267.
(S)-Hydroxydecanoyl-CoA <=> 3-Oxodecanoyl-CoA. (S)-Hydroxydecanoyl-CoA + NAD+ <=> 3-Oxodecanoyl-CoA + NADH + H+ (R04743, EC 1.1.1.35). Catalysed by 3-hydroxyacyl-CoA dehydrogenase: RA0C_0266.
3-Oxodecanoyl-CoA <=> Octanoyl-CoA + Acetyl-CoA. Octanoyl-CoA + Acetyl-CoA <=> CoA + 3-Oxodecanoyl-CoA (R03778, EC 2.3.1.16). Catalysed by acetyl-CoA acyltransferase: RA0C_0267.
(S)-3-Hydroxyoctanoyl-CoA <=> 3-Oxooctanoyl-CoA. (S)-3-Hydroxyoctanoyl-CoA + NAD+ <=> 3-Oxooctanoyl-CoA + NADH + H+ (R04745, EC 1.1.1.35). Catalysed by 3-hydroxyacyl-CoA dehydrogenase: RA0C_0266.
3-Oxooctanoyl-CoA <=> Hexanoyl-CoA + Acetyl-CoA. Hexanoyl-CoA + Acetyl-CoA <=> CoA + 3-Oxooctanoyl-CoA (R04747, EC 2.3.1.16). Catalysed by acetyl-CoA acyltransferase: RA0C_0267.
(S)-Hydroxyhexanoyl-CoA <=> 3-Oxohexanoyl-CoA. (S)-Hydroxyhexanoyl-CoA + NAD+ <=> 3-Oxohexanoyl-CoA + NADH + H+ (R04748, EC 1.1.1.35). Catalysed by 3-hydroxyacyl-CoA dehydrogenase: RA0C_0266.
3-Oxohexanoyl-CoA <=> Butanoyl-CoA + Acetyl-CoA. Acetyl-CoA + Butanoyl-CoA <=> CoA + 3-Oxohexanoyl-CoA (R01177, EC 2.3.1.16, 2.3.1.9). Catalysed by acetyl-CoA C-acetyltransferase: RA0C_0930; acetyl-CoA acyltransferase: RA0C_0267.
(S)-3-Hydroxybutanoyl-CoA <=> Acetoacetyl-CoA. (S)-3-Hydroxybutanoyl-CoA + NAD+ <=> Acetoacetyl-CoA + NADH + H+ (R01975, EC 1.1.1.35). Catalysed by 3-hydroxyacyl-CoA dehydrogenase: RA0C_0266.
Acetoacetyl-CoA <=> Acetyl-CoA. 2 Acetyl-CoA <=> CoA + Acetoacetyl-CoA (R00238, EC 2.3.1.16, 2.3.1.9). Catalysed by acetyl-CoA C-acetyltransferase: RA0C_0930; acetyl-CoA acyltransferase: RA0C_0267.
Hexadecanoic acid => Palmitoyl-CoA. ATP + Hexadecanoic acid + CoA <=> AMP + Palmitoyl-CoA + Diphosphate (R01280, EC 6.2.1.3). Catalysed by long-chain-fatty-acid---CoA ligase: RA0C_0615, RA0C_0879.
Hexadecanoyl-[acp] => 3-Oxostearoyl-[acp]. Hexadecanoyl-[acp] + Malonyl-[acyl-carrier protein] <=> 3-Oxostearoyl-[acp] + Acyl-carrier protein + CO2 (R07762, EC 2.3.1.179). Catalysed by 3-oxoacyl-[acyl-carrier-protein] synthase II: RA0C_1242.
3-Oxostearoyl-[acp] => (3R)-3-Hydroxyoctadecanoyl-[acyl-carrier protein]. 3-Oxostearoyl-[acp] + NADPH + H+ <=> (3R)-3-Hydroxyoctadecanoyl-[acyl-carrier protein] + NADP+ (R07763, EC 1.1.1.100). Catalysed by 3-oxoacyl-[acyl-carrier protein] reductase: RA0C_1432.
(2E)-Octadecenoyl-[acp] => Octadecanoyl-[acyl-carrier protein]. (2E)-Octadecenoyl-[acp] + NADH + H+ <=> Octadecanoyl-[acyl-carrier protein] + NAD+ (R07765, EC 1.3.1.9). Catalysed by enoyl-[acyl-carrier protein] reductase I: RA0C_0263; enoyl-[acyl-carrier protein] reductase II: RA0C_1035.

This pathway is Fatty acid metabolism - Riemerella anatipestifer ATCC 11845 = DSM 15868.
KEGG pathway rai01212
Class: Pathway map

## Modules complete in this genome
beta-Oxidation, acyl-CoA synthesis (M00086)
Fatty acid biosynthesis, initiation (M00082)
Fatty acid biosynthesis, elongation (M00083)
